Path2Models BMID000000142054: genome-scale metabolic model of Lactobacillus casei (strain LC2W)
Generated automatically from KEGG and MetaCyc with the SuBliMinaL Toolbox for the Path2Models project (PMID 24180668). The file also holds 744 placeholder transport steps without genes, one for each metabolite, which are not listed.

The model has 698 reactions, 1431 metabolites and 535 genes. Metabolites by compartment: intracellular 700, extracellular 698, biomass 33.
The model assigns no subsystems; reactions are grouped by the KEGG pathway of their KEGG reaction, so a group may be only a fragment of its pathway. Arrows are two-way because the pipeline did not curate directions.

Subsystems (reactions, genes):
- Purine metabolism: 63, 57
- Pyrimidine metabolism: 62, 45
- Fatty acid biosynthesis: 42, 13
- Glycolysis / Gluconeogenesis: 41, 48
- Pyruvate metabolism: 33, 41
- Galactose metabolism: 31, 40
- Amino sugar and nucleotide sugar metabolism: 27, 61
- Alanine, aspartate and glutamate metabolism: 26, 23
- Pentose phosphate pathway: 25, 34
- Starch and sucrose metabolism: 25, 21
- One carbon pool by folate: 24, 12
- Aminoacyl-tRNA biosynthesis: 24, 25
- Cysteine and methionine metabolism: 21, 23
- Valine, leucine and isoleucine degradation: 19, 12
- Arginine and proline metabolism: 19, 18
- Fructose and mannose metabolism: 18, 69
- Carbon fixation pathways in prokaryotes: 18, 31
- Citrate cycle (TCA cycle): 17, 19
- Phenylalanine, tyrosine and tryptophan biosynthesis: 17, 10
- Methane metabolism: 16, 37
- Glycine, serine and threonine metabolism: 15, 24
- Lysine biosynthesis: 15, 16
- Carbon fixation in photosynthetic organisms: 14, 20
- Reactions with no subsystem: 14, 24
- Terpenoid backbone biosynthesis: 14, 13
- Peptidoglycan biosynthesis: 14, 11
- Pantothenate and CoA biosynthesis: 13, 8
- Glycerophospholipid metabolism: 13, 12
- Inositol phosphate metabolism: 12, 9
- Propanoate metabolism: 12, 14
- Butanoate metabolism: 12, 15
- Histidine metabolism: 12, 13
- Pentose and glucuronate interconversions: 10, 11
- Valine, leucine and isoleucine biosynthesis: 10, 3
- Thiamine metabolism: 10, 10
- Glutathione metabolism: 9, 10
- Glyoxylate and dicarboxylate metabolism: 9, 11
- Glycerolipid metabolism: 9, 13
- Folate biosynthesis: 9, 2
- Nicotinate and nicotinamide metabolism: 9, 6
- Biosynthesis of unsaturated fatty acids: 8, 8
- Cyanoamino acid metabolism: 8, 4
- Selenocompound metabolism: 8, 11
- Streptomycin biosynthesis: 8, 13
- Biotin metabolism: 8, 7
- Vitamin B6 metabolism: 7, 2
- Tyrosine metabolism: 6, 4
- Nitrogen metabolism: 6, 7
- Phenylalanine metabolism: 6, 4
- Ascorbate and aldarate metabolism: 5, 12
- Benzoate degradation: 5, 5
- D-Glutamine and D-glutamate metabolism: 5, 7
- Taurine and hypotaurine metabolism: 4, 7
- Polyketide sugar unit biosynthesis: 4, 8
- Fatty acid degradation: 3, 2
- Synthesis and degradation of ketone bodies: 3, 3
- Ubiquinone and other terpenoid-quinone biosynthesis: 3, 3
- Sulfur metabolism: 3, 4
- Glucosinolate biosynthesis: 3, 1
- D-Alanine metabolism: 3, 4
- Chloroalkane and chloroalkene degradation: 3, 2
- Riboflavin metabolism: 3, 1
- Fatty acid elongation: 2, 2
- Tryptophan metabolism: 2, 2
- C5-Branched dibasic acid metabolism: 2, 2
- Isoquinoline alkaloid biosynthesis: 2, 2
- Tropane, piperidine and pyridine alkaloid biosynthesis: 2, 2
- Styrene degradation: 2, 1
- Dioxin degradation: 2, 2
- Xylene degradation: 2, 2
- beta-Alanine metabolism: 2, 1
- Arachidonic acid metabolism: 2, 1
- Naphthalene degradation: 2, 1
- Aminobenzoate degradation: 2, 2
- Lipoic acid metabolism: 2, 1
- Porphyrin and chlorophyll metabolism: 2, 2
- Primary bile acid biosynthesis: 2, 1
- Glycosphingolipid biosynthesis - ganglio series: 2, 1
- Glycosaminoglycan degradation: 2, 1
- Lysine degradation: 1, 1
- Novobiocin biosynthesis: 1, 2
- Benzoxazinoid biosynthesis: 1, 1
- Butirosin and neomycin biosynthesis: 1, 1
- Biosynthesis of vancomycin group antibiotics: 1, 2
- Tetracycline biosynthesis: 1, 4
- Aflatoxin biosynthesis: 1, 4
- Chlorocyclohexane and chlorobenzene degradation: 1, 1
- Zeatin biosynthesis: 1, 1
- N-Glycan biosynthesis: 1, 1
- Phosphonate and phosphinate metabolism: 1, 1
- Phenylpropanoid biosynthesis: 1, 1

Biomass reaction BIOMASS_REACTION: glycine + L-tyrosine zwitterion + L-aspartate(1-) + L-lysinium(1+) + L-threonine zwitterion + L-isoleucine zwitterion + L-leucine zwitterion + L-valine zwitterion + L-argininium(1+) + L-asparagine zwitterion + glutamate(1-) + L-glutamine zwitterion + L-proline + L-histidine zwitterion + L-alanine zwitterion + L-serine + L-cysteine zwitterion + L-methionine zwitterion + L-phenylalanine + L-tryptophan zwitterion + AMP + GMP(3-) + CMP + UMP(2-) + dAMP + dGMP(2-) + dCMP(2-) + dTMP + glycogen + ATP => ADP + phosphate + biomass